Pathway: Metabolic pathways - Tauraco erythrolophus (red-crested turaco) (part 8 of 11)
KEGG pathway teo01100
Organism: Tauraco erythrolophus (red-crested turaco) (Eukaryotes > Animals > Birds > other Neoaves)
Projected from a reference pathway through KEGG orthologs, so not all of it need apply to this organism.
Only part of this genome's gene assignments is listed here.

[Further reactions]
1-Phosphatidyl-D-myo-inositol <=> 1-Phosphatidyl-1D-myo-inositol 4-phosphate. 1-Phosphatidyl-1D-myo-inositol 4-phosphate + H2O <=> 1-Phosphatidyl-D-myo-inositol + Orthophosphate (R11680, EC 3.1.3.-). Catalysed by phosphatidylinositol 4-phosphatase: SACM1L (104369652); phosphatidylinositol 4-phosphatase: INPP5F (104374341).
1-Phosphatidyl-1D-myo-inositol 4-phosphate <=> 1-Phosphatidyl-D-myo-inositol 4,5-bisphosphate. 1-Phosphatidyl-D-myo-inositol 4,5-bisphosphate + H2O <=> 1-Phosphatidyl-1D-myo-inositol 4-phosphate + Orthophosphate (R04404, EC 3.1.3.36). Catalysed by inositol polyphosphate 5-phosphatase INPP5B/F: OCRL (104377949), INPP5B (104381915); inositol polyphosphate 5-phosphatase INPP5E: INPP5E (104370515); synaptojanin: SYNJ2 (104380352), SYNJ1 (104380682).
1-Phosphatidyl-1D-myo-inositol 4-phosphate <=> 1-Phosphatidyl-1D-myo-inositol 3,4-bisphosphate. ATP + 1-Phosphatidyl-1D-myo-inositol 4-phosphate <=> ADP + 1-Phosphatidyl-1D-myo-inositol 3,4-bisphosphate (R05795, EC 2.7.1.154). Catalysed by phosphatidylinositol-4-phosphate 3-kinase: PIK3C2A.
1-Phosphatidyl-1D-myo-inositol 3,4-bisphosphate <=> 1-Phosphatidyl-1D-myo-inositol 3-phosphate. 1-Phosphatidyl-1D-myo-inositol 3,4-bisphosphate + H2O <=> 1-Phosphatidyl-1D-myo-inositol 3-phosphate + Orthophosphate (R07299, EC 3.1.3.66). Catalysed by inositol polyphosphate-4-phosphatase: INPP4B, INPP4A.
(GlcN)1 (Ino-P)1 <=> 6-(alpha-D-glucosaminyl)-1D-myo-inositol. G00144 + H2O <=> 6-(alpha-D-glucosaminyl)-1D-myo-inositol + Phosphatidate (R06623, EC 3.1.4.50). Catalysed by glycosylphosphatidylinositol phospholipase D: GPLD1 (104383487).
(GlcN)1 (Ino(acyl)-P)1 (Man)3 (EtN)1 (P)1 <=> (GlcN)1 (Ino(acyl)-P)1 (Man)4 (EtN)1 (P)1. Dolichyl phosphate D-mannose + G00149 <=> Dolichyl phosphate + G00140 (R07129, EC 2.4.1.-). Catalysed by GPI mannosyltransferase 4: PIGZ (104370123).
(GlcN)1 (Ino(acyl)-P)1 (Man)4 (EtN)1 (P)1 <=> (GlcN)1 (Ino(acyl)-P)1 (Man)4 (EtN)2 (P)2. Phosphatidylethanolamine + G00140 <=> 1,2-Diacyl-sn-glycerol + G00141 (R05923, EC 2.7.-.-). Catalysed by GPI ethanolamine phosphate transferase 2/3 subunit F: PIGF; GPI ethanolamine phosphate transferase 3 subunit O: PIGO.
(GlcN)1 (Ino(acyl)-P)1 (Man)4 (EtN)2 (P)2 <=> (GlcN)1 (Ino(acyl)-P)1 (Man)4 (EtN)3 (P)3. Phosphatidylethanolamine + G00141 <=> 1,2-Diacyl-sn-glycerol + G00151 (R05924, EC 2.7.-.-). Catalysed by GPI ethanolamine phosphate transferase 2/3 subunit F: PIGF; ethanolamine phosphate transferase 2 subunit G: PIGG.
2-Polyprenyl-6-methoxyphenol <=> 2-Polyprenyl-6-methoxy-1,4-benzoquinone. 2-Polyprenyl-6-methoxyphenol + Oxygen <=> 2-Polyprenyl-6-methoxy-1,4-benzoquinone + H2O (R08773, EC 1.14.13.-). Catalysed by 4-hydroxy-3-polyprenylbenzoate 5-hydroxylase / 2-methoxy-6-polyprenylphenol 4-hydroxylase: COQ6.
2-Polyprenyl-6-methoxy-1,4-benzoquinone <=> 2-Polyprenyl-3-methyl-6-methoxy-1,4-benzoquinone. 2-Polyprenyl-6-methoxy-1,4-benzoquinone + S-Adenosyl-L-methionine <=> 2-Polyprenyl-3-methyl-6-methoxy-1,4-benzoquinone + S-Adenosyl-L-homocysteine (R08774). Catalysed by 2-methoxy-6-polyprenyl-1,4-benzoquinol methylase: COQ5.
2-Polyprenyl-3-methyl-6-methoxy-1,4-benzoquinone <=> 2-Polyprenyl-3-methyl-5-hydroxy-6-methoxy-1,4-benzoquinone. 2-Polyprenyl-3-methyl-6-methoxy-1,4-benzoquinone + Reduced acceptor + Oxygen <=> 2-Polyprenyl-3-methyl-5-hydroxy-6-methoxy-1,4-benzoquinone + Acceptor + H2O (R08775, EC 1.14.13.-). Catalysed by 3-demethoxyubiquinol 3-hydroxylase: COQ7.
UDP-glucose <=> D-Glucose 1-phosphate. UDP-glucose + H2O <=> UMP + D-Glucose 1-phosphate (R00287, EC 3.6.1.9). Catalysed by ectonucleotide pyrophosphatase/phosphodiesterase family member 1/3: ENPP3, ENPP1.
Sucrose <=> D-Glucose + D-Fructose. Sucrose + H2O <=> D-Fructose + D-Glucose (R00801, EC 3.2.1.20). Catalysed by alpha-glucosidase: 104376284; lysosomal alpha-glucosidase: 104384471; neutral alpha-glucosidase C: GANC (104380915).
D-Glucose 1-phosphate <=> alpha-D-Glucose 1,6-bisphosphate. 3-Phospho-D-glyceroyl phosphate + D-Glucose 1-phosphate <=> 3-Phospho-D-glycerate + alpha-D-Glucose 1,6-bisphosphate (R01660, EC 2.7.1.106). Catalysed by glucose-1,6-bisphosphate synthase: PGM2L1 (104377621).
Cellobiose <=> D-Glucose. Cellobiose + H2O <=> 2 D-Glucose (R00306, EC 3.2.1.21). Catalysed by beta-glucosidase: 104381412.
Cellodextrin <=> Cellobiose. Cellodextrin + (n-2) H2O <=> (n-2) D-Glucose + Cellobiose (R02887, EC 3.2.1.21). Catalysed by beta-glucosidase: 104381412.
beta-D-Glucoside <=> D-Glucose. beta-D-Glucoside + H2O <=> D-Glucose + ROH (R03527, EC 3.2.1.21). Catalysed by beta-glucosidase: 104381412.
UDP-glucuronate <=> D-Glucuronate. UDP-glucuronate + H2O <=> UDP + D-Glucuronate (R08615, EC 2.4.1.17). Catalysed by glucuronosyltransferase: 104371595, 104371611, 104371619, 104375652, 104376654.
D-Glucuronolactone <=> D-Glucarate. D-Glucuronolactone + NAD+ + 2 H2O <=> D-Glucarate + NADH + H+ (R02957, EC 1.2.1.3). Catalysed by aldehyde dehydrogenase (NAD+): ALDH2, ALDH3A2; aldehyde dehydrogenase family 9 member A1: ALDH9A1.
L-Arabitol <=> L-Arabinose. L-Arabitol + NAD+ <=> L-Arabinose + NADH + H+ (R01758, EC 1.1.1.21). Catalysed by aldehyde reductase: 104370507, 104372573, AKR1B1 (104381732), 104381734.
L-Arabitol <=> L-Arabinose. L-Arabitol + NADP+ <=> L-Arabinose + NADPH + H+ (R01759, EC 1.1.1.21). Catalysed by aldehyde reductase: 104370507, 104372573, AKR1B1, 104381734.
(Gal)1 (GlcNAc)3 (LFuc)1 (Man)3 (Asn)1 <=> (Gal)1 (GlcNAc)2 (LFuc)1 (Man)3 (Asn)1. G13057 + H2O <=> N-Acetyl-D-glucosamine + G13058 (R09323, EC 3.2.1.52). Catalysed by hexosaminidase: HEXD (104370100), 104381209.
Indole-3-acetaldehyde <=> Indole-3-acetate. Indole-3-acetaldehyde + NAD+ + H2O <=> Indole-3-acetate + NADH + H+ (R02678, EC 1.2.1.3). Catalysed by aldehyde dehydrogenase (NAD+): ALDH2, ALDH3A2; aldehyde dehydrogenase family 9 member A1: ALDH9A1.
L-Tryptophan <=> Indolepyruvate. L-Tryptophan + H2O + Oxygen <=> Indolepyruvate + Ammonia + Hydrogen peroxide (R00677, EC 1.4.3.2). Catalysed by L-amino-acid oxidase: IL4I1.
3,4-Dihydroxyphenylacetaldehyde <=> 3,4-Dihydroxyphenylacetate. 3,4-Dihydroxyphenylacetaldehyde + NAD+ + H2O <=> 3,4-Dihydroxyphenylacetate + NADH + H+ (R03300, EC 1.2.1.5). Catalysed by aldehyde dehydrogenase (NAD(P)+): 104382267, 104382268.
3,4-Dihydroxyphenylacetaldehyde <=> 3,4-Dihydroxyphenylacetate. 3,4-Dihydroxyphenylacetaldehyde + NADP+ + H2O <=> 3,4-Dihydroxyphenylacetate + NADPH + H+ (R03302, EC 1.2.1.5). Catalysed by aldehyde dehydrogenase (NAD(P)+): 104382267, 104382268.
L-Formylkynurenine <=> Formylanthranilate. L-Formylkynurenine + H2O <=> Formylanthranilate + L-Alanine (R03936, EC 3.7.1.3). Catalysed by kynureninase: KYNU.
Anthranilate <=> L-Kynurenine. L-Kynurenine + H2O <=> Anthranilate + L-Alanine (R00987, EC 3.7.1.3). Catalysed by kynureninase: KYNU.
L-Kynurenine <=> 4-(2-Aminophenyl)-2,4-dioxobutanoate. L-Kynurenine + 2-Oxoglutarate <=> 4-(2-Aminophenyl)-2,4-dioxobutanoate + L-Glutamate (R01956, EC 2.6.1.7). Catalysed by kynurenine---oxoglutarate transaminase / cysteine-S-conjugate beta-lyase / glutamine---phenylpyruvate transaminase: KYAT3, KYAT1; kynurenine/2-aminoadipate aminotransferase: AADAT.
3-Hydroxyanthranilate <=> Cinnavalininate. 2 3-Hydroxyanthranilate + 4 Oxygen <=> Cinnavalininate + 2 Superoxide + 2 Hydrogen peroxide + 2 H+ (R02670, EC 1.11.1.6). Catalysed by catalase: CAT.
Nicotinamide <=> 1-Methylnicotinamide. S-Adenosyl-L-methionine + Nicotinamide + H+ <=> S-Adenosyl-L-homocysteine + 1-Methylnicotinamide (R01269, EC 2.1.1.1). Catalysed by nicotinamide N-methyltransferase: NNMT (104372165).
1-Methylnicotinamide <=> N1-Methyl-4-pyridone-5-carboxamide. 1-Methylnicotinamide + Oxygen + H2O <=> N1-Methyl-4-pyridone-5-carboxamide + Hydrogen peroxide + H+ (R04085, EC 1.2.3.1). Catalysed by aldehyde oxidase: AOX1.
1-Methylnicotinamide <=> N1-Methyl-2-pyridone-5-carboxamide. 1-Methylnicotinamide + Oxygen + H2O <=> N1-Methyl-2-pyridone-5-carboxamide + Hydrogen peroxide + H+ (R08408, EC 1.2.3.1). Catalysed by aldehyde oxidase: AOX1.
Nicotinate D-ribonucleotide <=> Deamino-NAD+. Deamino-NAD+ + H2O <=> AMP + Nicotinate D-ribonucleotide (R03004, EC 3.6.1.22, 3.6.1.9). Catalysed by ectonucleotide pyrophosphatase/phosphodiesterase family member 1/3: ENPP3, ENPP1; NAD+ diphosphatase: NUDT12 (104369611), NUDT13 (104369877).
Nicotinate D-ribonucleotide <=> Nicotinate D-ribonucleoside. Nicotinate D-ribonucleotide + H2O <=> Nicotinate D-ribonucleoside + Orthophosphate (R03346, EC 3.1.3.5). Catalysed by 5'-nucleotidase: NT5C, 104377409, NT5C1A, NT5C1B, NT5M, NT5C2; 5'-nucleotidase: NT5E.
Nicotinate D-ribonucleoside <=> Nicotinate. Nicotinate D-ribonucleoside + Orthophosphate <=> Nicotinate + alpha-D-Ribose 1-phosphate + H+ (R02295, EC 2.4.2.1). Catalysed by purine-nucleoside phosphorylase: PNP.
Nicotinate D-ribonucleotide <=> Nicotinate D-ribonucleoside. Nicotinate D-ribonucleotide + ADP <=> Nicotinate D-ribonucleoside + ATP (R03347, EC 2.7.1.173). Catalysed by nicotinamide/nicotinate riboside kinase: NMRK1 (104370421), NMRK2 (104372050), 104378030.
NAD+ <=> Nicotinamide. NAD+ + H2O <=> Nicotinamide + ADP-ribose (R00102, EC 3.2.2.6). Catalysed by ADP-ribosyl cyclase 1: CD38 (104376962); ADP-ribosyl cyclase 2: BST1 (104376417); NAD(+) hydrolase SARM1: SARM1 (104377030).
NAD+ <=> NADP+. ATP + NAD+ <=> ADP + NADP+ (R00104, EC 2.7.1.23). Catalysed by NAD+ kinase: NADK2 (104370225), NADK (104370248).
NAD+ <=> Nicotinamide. NAD+ + Histone N6-acetyl-L-lysine + H2O <=> Nicotinamide + Histone-L-lysine + O-Acetyl-ADP-ribose + H+ (R10633, EC 2.3.1.286). Catalysed by NAD-dependent protein deacetylase sirtuin 1: SIRT1 (104377448); NAD-dependent protein deacetylase sirtuin 3: SIRT3 (104377873); NAD-dependent protein deacetylase/lipoamidase sirtuin 4: SIRT4 (104376187); NAD-dependent protein deacetylase sirtuin 5: SIRT5 (104371457); NAD-dependent protein deacetylase sirtuin 6: SIRT6 (104371777); NAD-dependent protein deacetylase sirtuin 7: SIRT7 (104375073).
NAD+ <=> Nicotinamide. NAD+ + Protein N6-acetyl-L-lysine + H2O <=> Nicotinamide + Protein lysine + O-Acetyl-ADP-ribose + H+ (R10634, EC 2.3.1.286). Catalysed by NAD-dependent protein deacetylase sirtuin 1: SIRT1; NAD-dependent protein deacetylase sirtuin 3: SIRT3; NAD-dependent protein deacetylase/lipoamidase sirtuin 4: SIRT4; NAD-dependent protein deacetylase sirtuin 5: SIRT5; NAD-dependent protein deacetylase sirtuin 6: SIRT6; NAD-dependent protein deacetylase sirtuin 7: SIRT7.
NAD+ <=> NADP+. NADPH + NAD+ + H+ <=> NADP+ + NADH + H+ (R13176, EC 7.1.1.1). Catalysed by proton-translocating NAD(P)+ transhydrogenase: NNT (104378569).
dGDP <=> dGTP. dGTP + Pyruvate <=> dGDP + Phosphoenolpyruvate (R01858, EC 2.7.1.40). Catalysed by pyruvate kinase: PKM.
dGDP <=> dGMP. ATP + dGMP <=> ADP + dGDP (R02090, EC 2.7.4.8). Catalysed by guanylate kinase: GUK1.
dCDP <=> dCMP. ATP + dCMP <=> ADP + dCDP (R01665, EC 2.7.4.14). Catalysed by UMP-CMP kinase: CMPK1; UMP-CMP kinase 2, mitochondrial: CMPK2.
Links Enzyme N6-(lipoyl)lysine + 4-Methyl-2-oxopentanoate and [Dihydrolipoyllysine-residue (2-methylpropanoyl)transferase] S-(3-methylbutanoyl)dihydrolipoyllysine. 4-Methyl-2-oxopentanoate + Enzyme N6-(lipoyl)lysine <=> [Dihydrolipoyllysine-residue (2-methylpropanoyl)transferase] S-(3-methylbutanoyl)dihydrolipoyllysine + CO2 (R01702, EC 1.2.4.4). Catalysed by 2-oxoisovalerate dehydrogenase E1 component subunit beta: BCKDHB.
L-Arginine <=> N(omega)-Hydroxyarginine. L-Arginine + Oxygen + NADPH + H+ <=> N(omega)-Hydroxyarginine + NADP+ + H2O (R00558, EC 1.14.13.39). Catalysed by nitric-oxide synthase, brain: NOS1 (104378429); nitric-oxide synthase, inducible: NOS2 (104375919).
N(omega)-Hydroxyarginine <=> Nitric oxide. NADPH + 2 N(omega)-Hydroxyarginine + 2 Oxygen + H+ <=> NADP+ + 2 Nitric oxide + 2 L-Citrulline + 2 H2O (R00111, EC 1.14.13.39). Catalysed by nitric-oxide synthase, brain: NOS1; nitric-oxide synthase, inducible: NOS2.
4-Guanidinobutanoate <=> 4-Aminobutanoate. L-Arginine + 4-Aminobutanoate <=> L-Ornithine + 4-Guanidinobutanoate (R01989, EC 2.1.4.1). Catalysed by glycine amidinotransferase: GATM.
4-Aminobutanoate <=> Homocarnosine. Homocarnosine + H2O <=> 4-Aminobutanoate + L-Histidine (R01992, EC 3.4.13.18, 3.4.13.20). Catalysed by beta-Ala-His dipeptidase: CNDP1; cytosolic nonspecific dipeptidase: CNDP2.
4-Guanidinobutanoate <=> 4-Aminobutanoate. 4-Guanidinobutanoate + H2O <=> 4-Aminobutanoate + Urea (R01990, EC 3.5.3.7). Catalysed by taurocyamine/4-guanidinobutanoate/3-guanidinopropanoate hydrolase: AGMAT (104378969).
D-Arginine <=> 5-Guanidino-2-oxopentanoate. D-Arginine + H2O + Oxygen <=> 5-Guanidino-2-oxopentanoate + Ammonia + Hydrogen peroxide (R02923, EC 1.4.3.3). Catalysed by D-amino-acid oxidase: DAO.
L-Citrulline <=> L-Arginine. 2 L-Arginine + 4 Oxygen + 3 NADPH + 3 H+ <=> 2 Nitric oxide + 2 L-Citrulline + 3 NADP+ + 4 H2O (R00557, EC 1.14.13.39). Catalysed by nitric-oxide synthase, brain: NOS1; nitric-oxide synthase, inducible: NOS2.
Pyridoxamine phosphate <=> Pyridoxamine. ATP + Pyridoxamine <=> ADP + Pyridoxamine phosphate (R02493, EC 2.7.1.35). Catalysed by pyridoxine kinase: PDXK.
Pyridoxamine phosphate <=> Pyridoxamine. Pyridoxamine + Orthophosphate <=> Pyridoxamine phosphate + H2O (R02494, EC 3.1.3.74). Catalysed by pyridoxal phosphate phosphatase PHOSPHO2: PHOSPHO2.
D-Gluconic acid <=> D-Glucono-1,5-lactone. D-Glucono-1,5-lactone + H2O <=> D-Gluconic acid (R01519, EC 3.1.1.17). Catalysed by gluconolactonase: 104369702, 104378566.
D-Gluconic acid <=> 6-Phospho-D-gluconate. ATP + D-Gluconic acid <=> ADP + 6-Phospho-D-gluconate (R01737, EC 2.7.1.12). Catalysed by gluconokinase: IDNK (104376678).
Tryptamine <=> Indole-3-acetaldehyde. Tryptamine + H2O + Oxygen <=> Indole-3-acetaldehyde + Ammonia + Hydrogen peroxide (R02173, EC 1.4.3.4). Catalysed by monoamine oxidase: 104382191, 104382192.
Pregnenolone <=> 3beta-Hydroxypregn-5-en-20-one sulfate. Pregnenolone + Sulfate <=> 3beta-Hydroxypregn-5-en-20-one sulfate + H2O (R08942, EC 3.1.6.2). Catalysed by steryl-sulfatase: STS.
17alpha-Hydroxyprogesterone <=> Androstenedione. 17alpha-Hydroxyprogesterone + [Reduced NADPH---hemoprotein reductase] + Oxygen <=> Androstenedione + Acetate + [Oxidized NADPH---hemoprotein reductase] + H2O (R08518, EC 1.14.14.32). Catalysed by steroid 17alpha-monooxygenase / 17alpha-hydroxyprogesterone deacetylase: CYP17A1.
11beta-Hydroxyandrost-4-ene-3,17-dione <=> Adrenosterone. 11beta-Hydroxyandrost-4-ene-3,17-dione + NADP+ <=> Adrenosterone + NADPH + H+ (R04758, EC 1.1.1.146). Catalysed by corticosteroid 11-beta-dehydrogenase isozyme 1: HSD11B1L, HSD11B1, 104374221.
Androstenedione <=> 5alpha-Androstane-3,17-dione. 5alpha-Androstane-3,17-dione + NADP+ <=> Androstenedione + NADPH + H+ (R10242, EC 1.3.1.22). Catalysed by 3-oxo-5-alpha-steroid 4-dehydrogenase 1: SRD5A1; 3-oxo-5-alpha-steroid 4-dehydrogenase 2: SRD5A2; 3-oxo-5-alpha-steroid 4-dehydrogenase 3 / polyprenol reductase: SRD5A3.
5alpha-Androstane-3,17-dione <=> Dihydrotestosterone. 5alpha-Androstane-3,17-dione + NADPH + H+ <=> Dihydrotestosterone + NADP+ (R13220, EC 1.1.1.64). Catalysed by testosterone 17beta-dehydrogenase (NADP+): HSD17B3.
Androsterone <=> Androsterone glucuronide. Androsterone + UDP-glucuronate <=> Androsterone glucuronide + UDP (R02478, EC 2.4.1.17). Catalysed by glucuronosyltransferase: 104371595, 104371611, 104371619, 104375652, 104376654.
Progesterone <=> 5beta-Pregnane-3,20-dione. 5beta-Pregnane-3,20-dione + Acceptor <=> Progesterone + Reduced acceptor (R02215, EC 1.3.99.6). Catalysed by 3-oxo-5-beta-steroid 4-dehydrogenase: AKR1D1.
Progesterone <=> 5beta-Pregnane-3,20-dione. Progesterone + NADPH + H+ <=> 5beta-Pregnane-3,20-dione + NADP+ (R02219, EC 1.3.1.3). Catalysed by 3-oxo-5-beta-steroid 4-dehydrogenase: AKR1D1.
Dehydroepiandrosterone <=> Dehydroepiandrosterone sulfate. Dehydroepiandrosterone sulfate + H2O <=> Dehydroepiandrosterone + Sulfate (R03404, EC 3.1.6.2). Catalysed by steryl-sulfatase: STS.
Estrone <=> Estradiol-17beta. Estradiol-17beta + NAD+ <=> Estrone + NADH + H+ (R02352, EC 1.1.1.62). Catalysed by 17beta-estradiol 17-dehydrogenase / very-long-chain 3-oxoacyl-CoA reductase: HSD17B12 (104373011); 17beta-estradiol 17-dehydrogenase / 3alpha(17beta)-hydroxysteroid dehydrogenase (NAD+): HSD17B2; 17beta-estradiol 17-dehydrogenase / 3beta-hydroxysteroid 3-dehydrogenase: HSD17B7.
Estradiol-17beta <=> 19-Oxotestosterone. 19-Oxotestosterone + Oxygen + [Reduced NADPH---hemoprotein reductase] <=> Estradiol-17beta + Formate + [Oxidized NADPH---hemoprotein reductase] + H2O (R03087, EC 1.14.14.14). Catalysed by aromatase: CYP19A1.
19-Oxotestosterone <=> 19-Hydroxytestosterone. 19-Hydroxytestosterone + [Reduced NADPH---hemoprotein reductase] + Oxygen <=> 19-Oxotestosterone + [Oxidized NADPH---hemoprotein reductase] + 2 H2O (R04761, EC 1.14.14.14). Catalysed by aromatase: CYP19A1.
19-Hydroxytestosterone <=> Testosterone. Testosterone + [Reduced NADPH---hemoprotein reductase] + Oxygen <=> 19-Hydroxytestosterone + [Oxidized NADPH---hemoprotein reductase] + H2O (R02501, EC 1.14.14.14). Catalysed by aromatase: CYP19A1.
Testosterone <=> Androstenediol. Testosterone + H+ + NADH <=> Androstenediol + NAD+ (R02499, EC 1.1.1.145, 5.3.3.1). Catalysed by 3beta-hydroxy-Delta5-steroid dehydrogenase / steroid Delta-isomerase: 104373662.
Estriol <=> 16alpha-Hydroxyestrone. Estriol + NAD+ <=> 16alpha-Hydroxyestrone + NADH + H+ (R04681, EC 1.1.1.62). Catalysed by 17beta-estradiol 17-dehydrogenase / very-long-chain 3-oxoacyl-CoA reductase: HSD17B12; 17beta-estradiol 17-dehydrogenase / 3alpha(17beta)-hydroxysteroid dehydrogenase (NAD+): HSD17B2; 17beta-estradiol 17-dehydrogenase / 3beta-hydroxysteroid 3-dehydrogenase: HSD17B7.
Estriol <=> 16alpha-Hydroxyestrone. Estriol + NADP+ <=> 16alpha-Hydroxyestrone + NADPH + H+ (R04682, EC 1.1.1.62). Catalysed by 17beta-estradiol 17-dehydrogenase / very-long-chain 3-oxoacyl-CoA reductase: HSD17B12; 17beta-estradiol 17-dehydrogenase / 3alpha(17beta)-hydroxysteroid dehydrogenase (NAD+): HSD17B2; 17beta-estradiol 17-dehydrogenase / 3beta-hydroxysteroid 3-dehydrogenase: HSD17B7.
Estrone <=> Estradiol-17beta. Estradiol-17beta + NADP+ <=> Estrone + NADPH + H+ (R02353, EC 1.1.1.62). Catalysed by 17beta-estradiol 17-dehydrogenase / very-long-chain 3-oxoacyl-CoA reductase: HSD17B12; 17beta-estradiol 17-dehydrogenase / 3alpha(17beta)-hydroxysteroid dehydrogenase (NAD+): HSD17B2; 17beta-estradiol 17-dehydrogenase / 3beta-hydroxysteroid 3-dehydrogenase: HSD17B7.
Estrone <=> 16alpha-Hydroxyestrone. Estrone + H+ + Oxygen + NADPH <=> 16alpha-Hydroxyestrone + NADP+ + H2O (R02356, EC 1.14.14.1). Catalysed by cytochrome P450 family 3 subfamily A: 104382772.
Thymidine <=> dTMP. ATP + Thymidine <=> ADP + dTMP (R01567, EC 2.7.1.21). Catalysed by thymidine kinase: TK1 (104370354), TK2 (104378909).
dTMP <=> dTDP. dTDP + H2O <=> dTMP + Orthophosphate (R02092, EC 3.6.1.5). Catalysed by apyrase: ENTPD3, 104373952, ENTPD8, ENTPD1.
dTDP <=> dTTP. dTTP + H2O <=> dTDP + Orthophosphate (R02095, EC 3.6.1.5). Catalysed by apyrase: ENTPD3, 104373952, ENTPD8, ENTPD1.
dTTP <=> dTMP. dTTP + H2O <=> dTMP + Diphosphate (R11323, EC 3.6.1.9, 3.6.1.-). Catalysed by ectonucleotide pyrophosphatase/phosphodiesterase family member 1/3: ENPP3, ENPP1; putative bifunctional nucleoside triphosphate pyrophosphatase / methyltransferase: ASMTL.
Thymidine <=> dTMP. dTMP + H2O <=> Thymidine + Orthophosphate (R01569, EC 3.1.3.5, 3.1.3.89). Catalysed by 5'-nucleotidase: NT5C, 104377409, NT5C1A, NT5C1B, NT5M, NT5C2; 5'-deoxynucleotidase: HDDC2; 5'-nucleotidase: NT5E.
iGb3-Cer + UDP-N-acetyl-D-galactosamine <=> iGb4-Cer. UDP-N-acetyl-D-galactosamine + iGb3-Cer <=> UDP + iGb4-Cer (R11321, EC 2.4.1.79). Catalysed by galactosylgalactosylglucosylceramide beta-D-acetylgalactosaminyltransferase: B3GALNT1.
iGb4-Cer + UDP-N-acetyl-D-galactosamine <=> (Gal)2 (GalNAc)2 (Glc)1 (Cer)1. UDP-N-acetyl-D-galactosamine + iGb4-Cer <=> UDP + G02977 (R11322, EC 2.4.1.88). Catalysed by globoside alpha-N-acetylgalactosaminyltransferase: GBGT1 (104370774).
Thomsen-Friedenreich antigen <=> Sialyl T antigen. CMP-N-acetylneuraminate + Thomsen-Friedenreich antigen <=> CMP + Sialyl T antigen (R05913, EC 2.4.3.4). Catalysed by beta-galactoside alpha-2,3-sialyltransferase (sialyltransferase 4A): ST3GAL1 (104376213).
Sialyl T antigen <=> (Gal)1 (GalNAc)1 (Neu5Ac)2 (Ser/Thr)1. CMP-N-acetylneuraminate + Sialyl T antigen <=> CMP + G00027 (R05914, EC 2.4.3.3, 2.4.3.7). Catalysed by N-acetylgalactosaminide alpha-2,6-sialyltransferase (sialyltransferase 7D): ST6GALNAC4 (104379391); alpha-N-acetylgalactosaminide alpha-2,6-sialyltransferase (sialyltransferase 7A): ST6GALNAC1 (104375393); alpha-N-acetylgalactosaminide alpha-2,6-sialyltransferase (sialyltransferase 7B): ST6GALNAC2 (104377943).
(GalNAc)1 (GlcNAc)1 (Ser/Thr)1 <=> (Gal)1 (GalNAc)1 (GlcNAc)1 (Ser/Thr)1. UDP-D-galactose + G00031 <=> UDP + G00032 (R07628, EC 2.4.1.-). Catalysed by beta-1,4-galactosyltransferase 5: B4GALT5.
Biotin <=> Biotinyl-5'-AMP. ATP + Biotin <=> Diphosphate + Biotinyl-5'-AMP (R01074, EC 6.3.4.10, 6.3.4.11, 6.3.4.15, 6.3.4.9). Catalysed by biotin---protein ligase: HLCS (104375606).
Biotinyl-5'-AMP <=> Holo-[carboxylase]. Biotinyl-5'-AMP + Apo-[carboxylase] <=> AMP + Holo-[carboxylase] (R05145, EC 6.3.4.10, 6.3.4.11, 6.3.4.15, 6.3.4.9). Catalysed by biotin---protein ligase: HLCS.
HCO3- <=> CO2. HCO3- + H+ <=> CO2 + H2O (R10092, EC 4.2.1.1). Catalysed by carbonic anhydrase: CA5A (104370921), 104372557, CA13 (104372640), 104372641, CA9 (104373199), CA12 (104374163), CA3 (104376073), 104379344, CA8 (104381446), CA6 (104383299), CA7 (104384184); carbonic anhydrase 2: CA2 (104382245); carbonic anhydrase 4: CA4 (104373632).
Starch <=> Dextrin. Starch <=> Dextrin + Maltose (R02112, EC 3.2.1.1). Catalysed by alpha-amylase: 104383145.
Maltodextrin <=> Maltose. Maltodextrin + H2O <=> Maltose (R11262, EC 3.2.1.1). Catalysed by alpha-amylase: 104383145.
Maltose <=> D-Glucose. Maltose + H2O <=> 2 D-Glucose (R00028, EC 3.2.1.20). Catalysed by alpha-glucosidase: 104376284; lysosomal alpha-glucosidase: 104384471; neutral alpha-glucosidase C: GANC.
S-Adenosyl-L-homocysteine <=> S-Adenosyl-L-methionine. S-Adenosyl-L-methionine + Glycine <=> S-Adenosyl-L-homocysteine + Sarcosine (R00367, EC 2.1.1.20). Catalysed by glycine N-methyltransferase: GNMT (104376891).
6-Pyruvoyltetrahydropterin <=> 6-Lactoyl-5,6,7,8-tetrahydropterin. 6-Lactoyl-5,6,7,8-tetrahydropterin + NADP+ <=> 6-Pyruvoyltetrahydropterin + NADPH + H+ (R04285, EC 1.1.1.184, 1.1.1.21). Catalysed by aldehyde reductase: 104370507, 104372573, AKR1B1, 104381734; carbonyl reductase 1: 104376257.
6-Lactoyl-5,6,7,8-tetrahydropterin <=> Tetrahydrobiopterin. Tetrahydrobiopterin + NADP+ <=> 6-Lactoyl-5,6,7,8-tetrahydropterin + NADPH + H+ (R01813, EC 1.1.1.153). Catalysed by sepiapterin reductase: SPR.
Tetrahydrobiopterin <=> Dihydrobiopterin. Dihydrobiopterin + NADH + H+ <=> Tetrahydrobiopterin + NAD+ (R01793, EC 1.5.1.34). Catalysed by dihydropteridine reductase: QDPR (104375129).
7,8-Dihydrobiopterin <=> Sepiapterin. 7,8-Dihydrobiopterin + NADP+ <=> Sepiapterin + NADPH + H+ (R02975, EC 1.1.1.153, 1.1.1.184). Catalysed by sepiapterin reductase: SPR; carbonyl reductase 1: 104376257.
Tetrahydrobiopterin <=> Dihydrobiopterin. Dihydrobiopterin + NADPH + H+ <=> Tetrahydrobiopterin + NADP+ (R01794, EC 1.5.1.34). Catalysed by dihydropteridine reductase: QDPR.
4a-Hydroxytetrahydrobiopterin <=> Dihydrobiopterin. 4a-Hydroxytetrahydrobiopterin <=> Dihydrobiopterin + H2O (R04734, EC 4.2.1.96). Catalysed by 4a-hydroxytetrahydrobiopterin dehydratase: PCBD2 (104373825), PCBD1 (104381844).
Tetrahydrobiopterin <=> 4a-Hydroxytetrahydrobiopterin. L-Tyrosine + Tetrahydrobiopterin + Oxygen <=> 3,4-Dihydroxy-L-phenylalanine + 4a-Hydroxytetrahydrobiopterin (R07212, EC 1.14.16.2). Catalysed by tyrosine 3-monooxygenase: TH, 104383676.
Tetrahydrobiopterin <=> 4a-Hydroxytetrahydrobiopterin. L-Tryptophan + Tetrahydrobiopterin + Oxygen <=> 5-Hydroxy-L-tryptophan + 4a-Hydroxytetrahydrobiopterin (R07213, EC 1.14.16.4). Catalysed by tryptophan 5-monooxygenase: TPH1, TPH2.
Tetrahydrobiopterin <=> 6-(1'-Hydroxy-2'-oxopropyl)-tetrahydropterin. Tetrahydrobiopterin + NADP+ <=> 6-(1'-Hydroxy-2'-oxopropyl)-tetrahydropterin + NADPH + H+ (R11764, EC 1.1.1.21). Catalysed by aldehyde reductase: 104370507, 104372573, AKR1B1, 104381734.
6-(1'-Hydroxy-2'-oxopropyl)-tetrahydropterin <=> 6-Pyruvoyltetrahydropterin. 6-(1'-Hydroxy-2'-oxopropyl)-tetrahydropterin + NADP+ <=> 6-Pyruvoyltetrahydropterin + NADPH + H+ (R11763, EC 1.1.1.153). Catalysed by sepiapterin reductase: SPR.
Tetrahydrobiopterin <=> 7,8-Dihydrobiopterin. Tetrahydrobiopterin + NADP+ <=> 7,8-Dihydrobiopterin + NADPH + H+ (R11765, EC 1.5.1.3). Catalysed by dihydrofolate reductase: DHFR.
Naringenin <=> Naringenin 7-O-beta-D-glucoside. Naringenin 7-O-beta-D-glucoside + H2O <=> Naringenin + beta-D-Glucose (R13081, EC 3.2.1.21). Catalysed by beta-glucosidase: 104381412.
N-Acetylneuraminate <=> N-Acetyl-D-mannosamine. N-Acetylneuraminate <=> N-Acetyl-D-mannosamine + Pyruvate (R01811, EC 4.1.3.3). Catalysed by N-acetylneuraminate lyase: NPL (104370038).
Tyramine <=> 4-Hydroxyphenylacetaldehyde. Tyramine + H2O + Oxygen <=> 4-Hydroxyphenylacetaldehyde + Ammonia + Hydrogen peroxide (R02382, EC 1.4.3.21, 1.4.3.4). Catalysed by monoamine oxidase: 104382191, 104382192; primary-amine oxidase: 104381553, 104381554, 104381555.
Very-long-chain acyl-CoA <=> Very-long-chain trans-2,3-dehydroacyl-CoA. Very-long-chain acyl-CoA + NADP+ <=> Very-long-chain trans-2,3-dehydroacyl-CoA + NADPH + H+ (R10828, EC 1.3.1.93). Catalysed by very-long-chain enoyl-CoA reductase: TECR (104374625).
1,3-Diaminopropane <=> 3-Aminopropanal. 1,3-Diaminopropane + Oxygen + H2O <=> 3-Aminopropanal + Ammonia + Hydrogen peroxide (R03139, EC 1.4.3.21). Catalysed by primary-amine oxidase: 104381553, 104381554, 104381555.
(S)-4-Hydroxymandelonitrile <=> Dhurrin. Dhurrin + H2O <=> (S)-4-Hydroxymandelonitrile + beta-D-Glucose (R10035, EC 3.2.1.21). Catalysed by beta-glucosidase: 104381412.
Sphinganine <=> Sphinganine 1-phosphate. ATP + Sphinganine <=> ADP + Sphinganine 1-phosphate (R02976, EC 2.7.1.91). Catalysed by sphingosine kinase: SPHK1.
Sphinganine 1-phosphate <=> Ethanolamine phosphate. Sphinganine 1-phosphate <=> Ethanolamine phosphate + Hexadecanal (R02464, EC 4.1.2.27). Catalysed by sphinganine-1-phosphate aldolase: SGPL1.
Ethanolamine phosphate <=> Acetaldehyde. Ethanolamine phosphate + H2O <=> Acetaldehyde + Ammonia + Orthophosphate (R00748, EC 4.2.3.2). Catalysed by ethanolamine-phosphate phospho-lyase: ETNPPL (104372035).
Sphinganine <=> Dihydroceramide. Dihydroceramide + H2O <=> Fatty acid + Sphinganine (R06518, EC 3.5.1.23). Catalysed by dihydroceramidase: ACER3 (104379163); acid ceramidase: ASAH1.
Sphinganine <=> Sphinganine 1-phosphate. Sphinganine 1-phosphate + H2O <=> Sphinganine + Orthophosphate (R06520, EC 3.1.3.4). Catalysed by phospholipid phosphatase: PLPP2, 104372078, PLPP1, PLPP3; sphingosine-1-phosphate phosphatase 1: SGPP1 (104377478); sphingosine-1-phosphate phosphotase 2: SGPP2 (104382348).
Phytosphingosine <=> Phytoceramide. Phytoceramide + H2O <=> Fatty acid + Phytosphingosine (R06528, EC 3.5.1.23). Catalysed by acid ceramidase: ASAH1.
N-Acylsphingosine <=> Ceramide 1-phosphate. ATP + N-Acylsphingosine <=> ADP + Ceramide 1-phosphate (R01495, EC 2.7.1.138). Catalysed by ceramide kinase: CERK (104383624).
N-Acylsphingosine <=> Sphingosine. Acyl-CoA + Sphingosine <=> CoA + N-Acylsphingosine (R01496, EC 2.3.1.291, 2.3.1.297, 2.3.1.298, 2.3.1.299). Catalysed by sphingoid base N-stearoyltransferase: CERS1; sphingoid base N-palmitoyltransferase: CERS5; very-long-chain ceramide synthase: 104370385, 104372582; very-long-chain ceramide synthase / ultra-long-chain ceramide synthase: CERS3.
Sphingosine <=> Psychosine. UDP-alpha-D-galactose + Sphingosine <=> UDP + Psychosine (R01928, EC 2.4.1.47). Catalysed by ceramide galactosyltransferase: 104370543, UGT8.
Sphingosine <=> Sphingosine 1-phosphate. Sphingosine 1-phosphate + H2O <=> Sphingosine + Orthophosphate (R06521, EC 3.1.3.4). Catalysed by phospholipid phosphatase: PLPP2, 104372078, PLPP1, PLPP3; sphingosine-1-phosphate phosphatase 1: SGPP1; sphingosine-1-phosphate phosphotase 2: SGPP2.
Sphingosine <=> Psychosine. Psychosine + H2O <=> D-Galactose + Sphingosine (R13179, EC 3.2.1.46). Catalysed by galactosylceramidase: GALC (104373252).
N-Acylsphingosine <=> Glucosylceramide. Glucosylceramide + H2O <=> D-Glucose + N-Acylsphingosine (R01498, EC 3.2.1.45). Catalysed by glucosylceramidase: GBA1 (104380047); non-lysosomal glucosylceramidase: GBA2 (104375526).
N-Acylsphingosine <=> Sphingomyelin. Sphingomyelin + H2O <=> N-Acylsphingosine + Choline phosphate (R02541, EC 3.1.4.12). Catalysed by sphingomyelin phosphodiesterase 3: SMPD3 (104377820); sphingomyelin phosphodiesterase 4: SMPD4 (104377323).
N-Acylsphingosine <=> Galactosylceramide. Galactosylceramide + H2O <=> D-Galactose + N-Acylsphingosine (R03617, EC 3.2.1.46). Catalysed by galactosylceramidase: GALC.
Galactosylceramide <=> GM4. Galactosylceramide + N-Acetylneuraminate <=> GM4 + H2O (R04018, EC 3.2.1.18). Catalysed by sialidase-2/3/4: NEU2 (104373887), NEU4 (104384055).
Galactosylceramide <=> Sulfatide. Sulfatide + H2O <=> Galactosylceramide + Sulfate (R04856, EC 3.1.6.8). Catalysed by arylsulfatase A: ARSA (104378915).
N-Acylsphingosine <=> Ceramide 1-phosphate. Ceramide 1-phosphate + H2O <=> N-Acylsphingosine + Orthophosphate (R06522, EC 3.1.3.4). Catalysed by phospholipid phosphatase: PLPP2, 104372078, PLPP1, PLPP3; sphingosine-1-phosphate phosphatase 1: SGPP1; sphingosine-1-phosphate phosphotase 2: SGPP2.
N-Acylsphingosine <=> Sphingomyelin. N-Acylsphingosine + Phosphatidylcholine <=> Sphingomyelin + 1,2-Diacyl-sn-glycerol (R08969, EC 2.7.8.27). Catalysed by sphingomyelin synthase / ceramide phosphoethanolamine synthase / phosphatidylethanolamine phospholipase C: SGMS2 (104373429), SGMS1 (104383963).
S-(Hydroxymethyl)glutathione <=> S-Formylglutathione. S-(Hydroxymethyl)glutathione + NAD+ <=> S-Formylglutathione + NADH + H+ (R06983, EC 1.1.1.284). Catalysed by S-(hydroxymethyl)glutathione dehydrogenase / alcohol dehydrogenase: ADH5.
S-Formylglutathione <=> Formate. S-Formylglutathione + H2O <=> Formate + Glutathione (R00527, EC 3.1.2.12). Catalysed by S-formylglutathione hydrolase: ESD (104373524).
(GalNAc)2 (GlcA)1 (S)2 <=> DWA-2. G12336 + H2O <=> DWA-2 + N-Acetylgalactosamine 4-sulfate (R07825, EC 3.2.1.35). Catalysed by hyaluronoglucosaminidase: 104369954, HYAL1, HYAL2, HYAL4, SPAM1.
